One subsystem of AGORA2 Bacillus cereus BAG1X2 3, a genome-scale metabolic model of Bacillus cereus BAG1X2 3, version 2.01: 10 reactions and 22 genes.

- Acetyl-CoA + L-glutamate -> N-acetyl-L-glutamate(2-) + CoA + H+ in the cytosol. N-acetylglutamate synthase (EC 2.3.1.1), encoded by 1053175.3.4729_19_1.peg or 1053175.3.4729_19_1.peg.
- N(2)-acetyl-L-ornithine + H2O <-> Acetate + Ornithine in the cytosol. Acetylornithine deacetylase, reversible (EC 3.5.1.14, 3.5.1.16), encoded by 1053175.3.311_14.peg or 1053175.3.4727_8.peg.
- L-arginine + Glycine <-> guanidinoacetic acid + Ornithine in the cytosol. Glycine Amidinotransferase, Cytosolic (EC 2.1.4.1), encoded by ICM_RS29605 or ICM_RS13430 or WP_000667688.1.
- Carbamoyl phosphate + Ornithine <-> L-citrulline + H+ + phosphate in the cytosol. ornithine carbamoyltransferase (EC 2.1.3.3), encoded by 1053175.3.361_21.peg or 1053175.3.4726_21.peg.
- L-citrulline + H2O + 2 H+ -> CO2 + Ammonium + Ornithine in the cytosol. L Citrulline N5 carbamoyldihydrolase, encoded by ICM_RS08805 or ICM_RS02040 or ICM_RS31430 or WP_016081667.1 or WP_016082862.1 or WP_016082618.1.
- H+ + Ornithine -> CO2 + Putrescine in the cytosol. Ornithine Decarboxylase (EC 4.1.1.17), encoded by WP_016082323.1 or ICM_RS04080.
- S-Adenosylmethioninamine + Putrescine -> 5-Methylthioadenosine + H+ + Spermidine in the cytosol. Spermidine Synthase (EC 2.5.1.16), encoded by ICM_RS22790 or ICM_RS23605 or WP_000424696.1.
- 2-acetamido-5-oxopentanoate + NADP+ + phosphate <-> N-acetyl-L-gamma-glutamyl phosphate(3-) + H+ + NADPH in the cytosol. N-acetyl-g-glutamyl-phosphate reductase (EC 1.2.1.38), encoded by 1053175.3.4728_5.peg.
- L-arginine + H2O -> Ornithine + Urea in the cytosol. Arginase (EC 3.5.3.1), encoded by ICM_RS27180 or WP_016085159.1.
- L-Glutamate 5-semialdehyde -> 1-Pyrroline-5-carboxylate + H2O + H+ in the cytosol. L-Glutamate 5-Semialdehyde Dehydratase (Spontaneous), no gene assigned.

Subsystem: Urea cycle